Citrate cycle (TCA cycle) in Holdemania filiformis
Subsystem of 61171.0 (lanl/friendlyNets), a genome-scale metabolic model of Holdemania filiformis. It holds 5 reactions and 4 genes.
The model file names no subsystems; reactions are grouped by the subsystem or pathway that their identifiers have in BiGG, VMH, KEGG or MetaCyc, so a group may be only a fragment of its pathway.

1. (S)-malate hydro-lyase (fumarate-forming), EC 4.2.1.2
   L-Malate <=> H2O + Fumarate  (cytosol)
   Genes: WP_270190875.1 or WP_006060099.1

2. isocitrate hydro-lyase (cis-aconitate-forming), EC 4.2.1.3
   Isocitrate <=> cis-Aconitate + H2O  (cytosol)
   Genes: WP_270190075.1

3. citrate hydro-lyase (cis-aconitate-forming), EC 4.2.1.3, 4.2.1.4
   Citrate <=> H2O + cis-Aconitate  (cytosol)
   Genes: WP_270190075.1

4. acetyl-CoA:oxaloacetate C-acetyltransferase (thioester-hydrolysing), EC 2.3.3.1, 2.3.3.16, 2.3.3.3
   H2O + Acetyl-CoA + Oxaloacetate => CoA + H+ + Citrate  (cytosol)
   Genes: WP_270190076.1

5. Succinate:CoA ligase (IDP-forming), EC 6.2.1.4
   CoA + Succinate + ITP => Phosphate + Succinyl-CoA + IDP  (cytosol)

Genes: WP_270190875.1, WP_006060099.1, WP_270190075.1, WP_270190076.1